One subsystem of The Consensus Genome-Scale Metabolic Model of Yeast (hongzhonglu/digital_cell_course), a genome-scale metabolic model of Saccharomyces cerevisiae S288C: 7 reactions and 10 genes.

1. 2-aminoadipate transaminase, EC 2.6.1.39, 2.6.1.57, 2.6.1.7
   2-oxoadipic acid + L-glutamate ⇌ 2-oxoglutarate + L-2-aminoadipate  (cytoplasm)
   Genes: YER152C or ARO8 [YGL202W] or BNA3 [YJL060W]
   Evidence: PMID 10714900, 19342587

2. L-aminoadipate-semialdehyde dehydrogenase (NADPH), EC 1.2.1.31, 1.2.1.95, 2.7.8.7
   ATP + H+ + L-2-aminoadipate + NADPH → AMP + diphosphate + L-allysine + NADP(+)  (cytoplasm)
   Genes: LYS2 [YBR115C] and LYS5 [YGL154C]
   Evidence: PMID 3928261

3. saccharopine dehydrogenase (NADP, L-glutamate forming), EC 1.5.1.10
   H+ + L-allysine + L-glutamate + NADPH → H2O + L-saccharopine + NADP(+)  (cytoplasm)
   Genes: LYS9 [YNR050C]
   Evidence: PMID 3123231

4. saccharopine dehydrogenase (NAD, L-lysine forming), EC 1.5.1.7
   H2O + L-saccharopine + NAD → 2-oxoglutarate + H+ + L-lysine + NADH  (cytoplasm)
   Genes: LYS1 [YIR034C]
   Evidence: PMID 3928261

5. 2-methylcitrate dehydratase, EC 4.2.1.36
   homocitrate ⇌ but-1-ene-1,2,4-tricarboxylic acid + H2O  (mitochondrion)
   Genes: LYS4 [YDR234W]
   Evidence: PMID 5908136
   Note: MetaNetX ID curated (PR #220)

6. homoacontinate hydratase, EC 4.2.1.36
   but-1-ene-1,2,4-tricarboxylic acid + H2O ⇌ homoisocitrate  (mitochondrion)
   Genes: ACO2 [YJL200C] or LYS4 [YDR234W]
   Evidence: PMID 2507177

7. homoisocitrate dehydrogenase, EC 1.1.1.87
   homoisocitrate + NAD → 2-oxoadipic acid + CO2 + NADH  (mitochondrion)
   Genes: LYS12 [YIL094C]
   Evidence: PMID 10714900
   Note: model.S(606,430) curated (PR #222)

Genes: YER152C, ARO8, BNA3, LYS4, ACO2, LYS12, LYS2, LYS5, LYS1, LYS9

Subsystem: Lysine metabolism